3-methylbutanol biosynthesis (engineered) in an organism or community that the file does not name
Subsystem of BC (cumbof/muODE), a genome-scale metabolic model of an organism or community that the file does not name. It holds 28 reactions and 7 genes.

reaction | equation | compartment | EC | gene rule | PMID
rxn00543_c0: Ethanol:NAD+ oxidoreductase | NAD + Ethanol ⇌ H+ + NADH + Acetaldehyde | cytosol | 1.1.1.1 | CP022412_2_1127 | -
rxn00735_c0: (2R,3S)-3-methylmalate:NAD+ oxidoreductase | NAD + D-erythro-3-Methylmalate → CO2 + NADH + 2-Oxobutyrate | cytosol | 1.1.1.85 | CP022412_2_3383 | -
rxn00763_c0: Glycerol:NAD+ oxidoreductase | NAD + Glycerol ⇌ H+ + NADH + D-Glyceraldehyde | cytosol | 1.1.1.21 | CP022412_2_1127 or CP022412_2_304 | -
rxn00902_c0: acetyl-CoA:3-methyl-2-oxobutanoate C-acetyltransferase (thioester-hydrolysing, carboxymethyl-forming) | H2O + Acetyl-CoA + 3-Methyl-2-oxobutanoate → H+ + CoA + 2-Isopropylmalate | cytosol | 2.3.3.13 | CP022412_2_3384 or CP022412_2_3387 | -
rxn02789_c0: 2-Isopropylmalate hydro-lyase | 2-Isopropylmalate ⇌ H2O + 2-Isopropylmaleate | cytosol | 4.2.1.33 | CP022412_2_3385 and CP022412_2_3386 | -
rxn02811_c0: 3-Isopropylmalate hydro-lyase | 3-Isopropylmalate ⇌ H2O + 2-Isopropylmaleate | cytosol | 4.2.1.33 | CP022412_2_3385 and CP022412_2_3386 | -
rxn12193_c0: 3-isopropylmalate dehydratase | 2-Isopropylmalate ⇌ 3-Isopropylmalate | cytosol | 4.2.1.33 | CP022412_2_3385 and CP022412_2_3386 | -
rxn03062_c0: 3-Isopropylmalate:NAD+ oxidoreductase | NAD + 3-Isopropylmalate ⇌ H+ + NADH + 2-isopropyl-3-oxosuccinate | cytosol | 1.1.1.85 | CP022412_2_3383 | -
rxn01208_c0: 2-Oxo-4-methyl-3-carboxypentanoate decarboxylation | H+ + 2-isopropyl-3-oxosuccinate → CO2 + 4MOP | cytosol | 1.1.1.85 | - | -
rxn13209_c0: 4-Methyl-2-oxopentanoate decarboxylase | H+ + 4MOP → CO2 + 3-Methylbutanal | cytosol | 4.1.1.72 | - | -
rxn03955_c0: 3-Methylbutanol:NAD(P) oxidoreductase | NAD + Isoamyl alcohol ⇌ H+ + NADH + 3-Methylbutanal | cytosol | 1.1.1.1 | CP022412_2_1127 | -
rxn11245_c0: 3-isopropylmalate dehydrogenase | NAD + 3-Isopropylmalate → CO2 + NADH + 4MOP | cytosol | 1.1.1.85 | CP022412_2_3383 | -
rxn01530_c0: Retinol:NAD+ oxidoreductase | NAD + Retinol ⇌ H+ + NADH + Retinal | cytosol | 1.1.1.1 | CP022412_2_1127 | -
rxn01608_c0: (R)-Mevalonate:NAD+ oxidoreductase | NADH + Mevaldate → NAD + Mevalonic acid | cytosol | 1.1.1.1 | CP022412_2_1127 | -
rxn01710_c0: Propane-1,3-diol:NAD+ 1-oxidoreductase | H+ + NADH + Propanal ⇌ NAD + Optal | cytosol | 1.1.1.1 | CP022412_2_1127 | -
rxn01902_c0: Phenylethylalcohol:NAD+ oxidoreductase | NAD + 2-phenylethanol ⇌ H+ + NADH + alpha-Tolualdehyde | cytosol | 1.1.1.1 | CP022412_2_1127 | -
rxn02748_c0: (3S)-3-Methyl-2-oxopentanoate carboxy-lyase | H+ + 3MOP → CO2 + 2-Methylbutanal | cytosol | 4.1.1.72 | - | -
rxn02996_c0: 4-Hydroxyphenylethanol:NAD+ oxidoreductase | NAD + Tyrosol ⇌ H+ + NADH + 4-Hydroxyphenylacetaldehyde | cytosol | 1.1.1.1 | CP022412_2_1127 | -
rxn03282_c0: rxn03282 | NAD + 5beta-Cholestane-3alpha,7alpha,26-triol ⇌ H+ + NADH + 3alpha,7alpha-Dihydroxy-5beta-cholestan-26-al | cytosol | 1.1.1.1 | CP022412_2_1127 | -
rxn03333_c0: 3,4-Dihydroxyphenylethyleneglycol:NAD+ oxidoreductase | NAD + 3,4-Dihydroxyphenylethyleneglycol ⇌ H+ + NADH + 3,4-Dihydroxymandelaldehyde | cytosol | 1.1.1.1 | CP022412_2_1127 | -
rxn04726_c0: 1-hydroxymethylnaphthalene:NAD+ oxidoreductase | NAD + 1-Naphthalenemethanol ⇌ H+ + NADH + 1-Naphthaldehyde | cytosol | 1.1.1.1 | CP022412_2_1127 | -
rxn04736_c0: (2-naphthyl)methanol:NAD+ oxidoreductase | NAD + (2-Naphthyl)methanol ⇌ H+ + NADH + 2-Naphthaldehyde | cytosol | 1.1.1.1 | CP022412_2_1127 | -
rxn04908_c0: Trichloroethanol:NAD+ oxidoreductase | H+ + NADH + Chloral hydrate → H2O + NAD + Trichloroethanol | cytosol | 1.1.1.1 | CP022412_2_1127 | -
rxn11809_c0: alcophosphamide:NAD+ oxidoreductase | H+ + NADH + Aldophosphamide ⇌ NAD + Alcophosphamide | cytosol | 1.1.1.1 | CP022412_2_1127 | -
rxn11834_c0: 2-phenyl-1,3-propanediol monocarbamate:NAD+ oxidoreductase | NAD + 2-Phenyl-1,3-propanediol monocarbamate ⇌ H+ + NADH + 3-Carbamoyl-2-phenylpropionaldehyde | cytosol | 1.1.1.1 | CP022412_2_1127 | -
rxn11838_c0: 4-hydroxy-5-phenyltetrahydro-1,3-oxazin-2-one:NAD+ oxidoreductase | NAD + 4-Hydroxy-5-phenyltetrahydro-1,3-oxazin-2-one ⇌ H+ + NADH + 5-Phenyl-1,3-oxazinane-2,4-dione | cytosol | 1.1.1.1 | CP022412_2_1127 | -
rxn14054_c0: trans-3-Chloro-2-propene-1-ol:NAD+ oxidoreductase | NAD + trans-3-Chloro-2-propene-1-ol ⇌ H+ + NADH + 3-Chloroallyl aldehyde | cytosol | 1.1.1.1 | CP022412_2_1127 | -
rxn14089_c0: cis-3-Chloro-2-propene-1-ol:NAD+ oxidoreductase | NAD + cis-3-Chloro-2-propene-1-ol ⇌ H+ + NADH + cis-3-Chloroallyl aldehyde | cytosol | 1.1.1.1 | CP022412_2_1127 | -

Genes: CP022412_2_1127, CP022412_2_3383, CP022412_2_304, CP022412_2_3384, CP022412_2_3387, CP022412_2_3385, CP022412_2_3386